Path2Models BMID000000142252: Linoleic acid metabolism
Organism: Stenotrophomonas maltophilia D457
2 reactions and 2 genes.
The model assigns no subsystems; reactions are grouped by the KEGG pathway of their KEGG reaction, so a group may be only a fragment of its pathway. Arrows are two-way because the pipeline did not curate directions.

reaction | equation | compartment | EC | gene rule | PMID
MNXR60361_i: Linoleoyl-CoA,hydrogen-donor:oxygen oxidoreductase | 2 H2O + gamma-linolenate + an oxidized electron acceptor ⇌ AH2 + linoleate + dioxygen | intracellular | 1.14.19.-, 1.14.19.3 | SMD_2477 | -
MNXR48787_i: Phosphatidylcholine 2-acylhydrolase | linoleate + 1-acylglycerophosphocholine ⇌ a 1,2-diacyl-sn-glycero-3-phosphocholine + H2O | intracellular | 3.1.1.4 | SMD_2796 | -